One subsystem of Lactobacillus ingluviei DSM 15946 (Tjmoutinho/Lactobacillus), a genome-scale metabolic model of Limosilactobacillus ingluviei DSM 15946: 9 reactions and 8 genes.
The model file names no subsystems; reactions are grouped by the subsystem or pathway that their identifiers have in BiGG, VMH, KEGG or MetaCyc, so a group may be only a fragment of its pathway.

1. ATP:(R)-mevalonate 5-phosphotransferase, EC 2.7.1.36
   ATP + Mevalonic acid ⇌ ADP + H+ + 5-phosphomevalonate  (cytosol)
   Genes: 1423760_._3_._peg_._1025 or 1423760_._3_._peg_._1588

2. ATP:(R)-5-phosphomevalonate phosphotransferase, EC 2.7.4.2
   ATP + H+ + 5-phosphomevalonate ⇌ ADP + 5-diphosphomevalonate  (cytosol)
   Genes: 1423760_._3_._peg_._1488

3. ATP:(R)-5-diphosphomevalonate carboxy-lyase (adding ATP; isopentenyl-diphosphate-forming), EC 4.1.1.33
   ATP + 5-diphosphomevalonate → ADP + Phosphate + CO2 + Isopentenyldiphosphate  (cytosol)
   Genes: 1423760_._3_._peg_._1487

4. Isopentenyl-diphosphate delta3-delta2-isomerase, EC 5.3.3.2
   Isopentenyldiphosphate ⇌ DMAPP  (cytosol)
   Genes: 1423760_._3_._peg_._1489

5. Dimethylallyl-diphosphate:isopentenyl-diphosphate, EC 2.5.1.1
   Isopentenyldiphosphate + DMAPP → PPi + H+ + Geranyldiphosphate  (cytosol)
   Genes: 1423760_._3_._peg_._1707

6. Geranyl-diphosphate:isopentenyl-diphosphate geranyltrans-transferase, EC 2.5.1.10
   Isopentenyldiphosphate + Geranyldiphosphate → PPi + H+ + Farnesyldiphosphate  (cytosol)
   Genes: 1423760_._3_._peg_._1707 or 1423760_._3_._peg_._1707

7. Undecaprenyl diphosphate synthase, EC 2.5.1.31
   8 Isopentenyldiphosphate + Farnesyldiphosphate ⇌ 8 PPi + 8 H+ + Bactoprenyl diphosphate  (cytosol)
   Genes: 1423760_._3_._peg_._2118

8. (2E,6E)-farnesyl-diphosphate:isopentenyl-diphosphate farnesyltranstransferase (adding 3 isopentenyl units), EC 2.5.1.83
   3 Isopentenyldiphosphate + Farnesyldiphosphate → 3 PPi + 3 H+ + all-trans-Hexaprenyl diphosphate  (cytosol)

9. (R)-Mevalonate:NAD+ oxidoreductase (CoA-acetylating), EC 1.1.1.88
   2 NAD + CoA + Mevalonic acid ⇌ 2 NADH + 2 H+ + HMG-CoA  (cytosol)
   Genes: 1423760_._3_._peg_._278

Subsystem: Terpenoid backbone biosynthesis